One subsystem of filtered-Reactions.tbl (DriesClose/Validation-PaRMMoSaHN), a genome-scale metabolic model of an organism or community that the file does not name: 44 reactions and 4 genes.

- UTP + Glucose-1-phosphate ⇌ PPi + UDP-glucose in the cytosol. UTP:alpha-D-glucose-1-phosphate uridylyltransferase (EC 2.7.7.64, 2.7.7.9), encoded by MAHDIM_07615.
- ATP + 1,2-Diacyl-sn-glycerol ⇌ ADP + 1,2-diacyl-sn-glycerol 3-phosphate in the cytosol. ATP:1,2-diacylglycerol 3-phosphotransferase (EC 2.7.1.107), encoded by MAHDIM_02735.
- CTP + 1,2-diacyl-sn-glycerol 3-phosphate ⇌ PPi + H+ + CDP-diacylglycerol in the cytosol. CTP:phosphatidate cytidyltransferase (EC 2.7.7.41), encoded by MAHDIM_12135.
- Glycerol-3-phosphate + CDP-diacylglycerol ⇌ CMP + Phosphatidylglycerophosphate in the cytosol. CDPdiacylglycerol:sn-glycerol-3-phosphate 3-phosphatidyltransferase (EC 2.7.8.5), encoded by MAHDIM_11365.
- ATP + 1,2-Diacyl-sn-glycerol didodecanoyl → ADP + 1,2-didodecanoyl-sn-glycerol 3-phosphate in the cytosol. diacylglycerol kinase (n-C12:0) (EC 2.7.1.107), encoded by MAHDIM_02735.
- CTP + 1,2-didodecanoyl-sn-glycerol 3-phosphate → PPi + H+ + CDP-1,2-didodecanoylglycerol in the cytosol. CDP-diacylglycerol synthetase (n-C12:0) (EC 2.7.7.41), encoded by MAHDIM_12135.
- Glycerol-3-phosphate + CDP-1,2-didodecanoylglycerol → CMP + Phosphatidylglycerophosphate didodecanoyl in the cytosol. Phosphatidylglycerol synthase (n-C12:0) (EC 2.7.8.5), encoded by MAHDIM_11365.
- ATP + 1,2-Diacyl-sn-glycerol ditetradecanoyl → ADP + 1,2-ditetradecanoyl-sn-glycerol 3-phosphate in the cytosol. diacylglycerol kinase (n-C14:0) (EC 2.7.1.107), encoded by MAHDIM_02735.
- CTP + 1,2-ditetradecanoyl-sn-glycerol 3-phosphate → PPi + H+ + CDP-1,2-ditetradecanoylglycerol in the cytosol. CDP-diacylglycerol synthetase (n-C14:0) (EC 2.7.7.41), encoded by MAHDIM_12135.
- Glycerol-3-phosphate + CDP-1,2-ditetradecanoylglycerol → CMP + Phosphatidylglycerophosphate ditetradecanoyl in the cytosol. Phosphatidylglycerol synthase (n-C14:0) (EC 2.7.8.5), encoded by MAHDIM_11365.
- ATP + 1,2-Diacyl-sn-glycerol ditetradec-7-enoyl → ADP + 1,2-ditetradec-7-enoyl-sn-glycerol 3-phosphate in the cytosol. diacylglycerol kinase (n-C14:1) (EC 2.7.1.107), encoded by MAHDIM_02735.
- CTP + 1,2-ditetradec-7-enoyl-sn-glycerol 3-phosphate → PPi + H+ + CDP-1,2-ditetradec-7-enoylglycerol in the cytosol. CDP-diacylglycerol synthetase (n-C14:1) (EC 2.7.7.41), encoded by MAHDIM_12135.
- Glycerol-3-phosphate + CDP-1,2-ditetradec-7-enoylglycerol → CMP + Phosphatidylglycerophosphate ditetradec-7-enoyl in the cytosol. Phosphatidylglycerol synthase (n-C14:1) (EC 2.7.8.5), encoded by MAHDIM_11365.
- ATP + 1,2-Diacyl-sn-glycerol dihexadecanoyl → ADP + 1,2-dihexadecanoyl-sn-glycerol 3-phosphate in the cytosol. diacylglycerol kinase (n-C16:0) (EC 2.7.1.107), encoded by MAHDIM_02735.
- CTP + 1,2-dihexadecanoyl-sn-glycerol 3-phosphate → PPi + H+ + CDP-1,2-dihexadecanoylglycerol in the cytosol. CDP-diacylglycerol synthetase (n-C16:0) (EC 2.7.7.41), encoded by MAHDIM_12135.
- Glycerol-3-phosphate + CDP-1,2-dihexadecanoylglycerol → CMP + Phosphatidylglycerophosphate dihexadecanoyl in the cytosol. Phosphatidylglycerol synthase (n-C16:0) (EC 2.7.8.5), encoded by MAHDIM_11365.
- ATP + 1,2-Diacyl-sn-glycerol dihexadec-9-enoyl → ADP + 1,2-dihexadec-9-enoyl-sn-glycerol 3-phosphate in the cytosol. diacylglycerol kinase (n-C16:1) (EC 2.7.1.107), encoded by MAHDIM_02735.
- CTP + 1,2-dihexadec-9-enoyl-sn-glycerol 3-phosphate → PPi + H+ + CDP-1,2-dihexadec-9-enoylglycerol in the cytosol. CDP-diacylglycerol synthetase (n-C16:1) (EC 2.7.7.41), encoded by MAHDIM_12135.
- Glycerol-3-phosphate + CDP-1,2-dihexadec-9-enoylglycerol → CMP + Phosphatidylglycerophosphate dihexadec-9-enoyl in the cytosol. Phosphatidylglycerol synthase (n-C16:1) (EC 2.7.8.5), encoded by MAHDIM_11365.
- ATP + 1,2-Diacyl-sn-glycerol dioctadecanoyl → ADP + 1,2-dioctadecanoyl-sn-glycerol 3-phosphate in the cytosol. diacylglycerol kinase (n-C18:0) (EC 2.7.1.107), encoded by MAHDIM_02735.
- CTP + 1,2-dioctadecanoyl-sn-glycerol 3-phosphate → PPi + H+ + CDP-1,2-dioctadecanoylglycerol in the cytosol. CDP-diacylglycerol synthetase (n-C18:0) (EC 2.7.7.41), encoded by MAHDIM_12135.
- Glycerol-3-phosphate + CDP-1,2-dioctadecanoylglycerol → CMP + Phosphatidylglycerophosphate dioctadecanoyl in the cytosol. Phosphatidylglycerol synthase (n-C18:0) (EC 2.7.8.5), encoded by MAHDIM_11365.
- ATP + 1,2-Diacyl-sn-glycerol dioctadec-11-enoyl → ADP + 1,2-dioctadec-11-enoyl-sn-glycerol 3-phosphate in the cytosol. diacylglycerol kinase (n-C18:1) (EC 2.7.1.107), encoded by MAHDIM_02735.
- CTP + 1,2-dioctadec-11-enoyl-sn-glycerol 3-phosphate → PPi + H+ + CDP-1,2-dioctadec-11-enoylglycerol in the cytosol. CDP-diacylglycerol synthetase (n-C18:1) (EC 2.7.7.41), encoded by MAHDIM_12135.
- Glycerol-3-phosphate + CDP-1,2-dioctadec-11-enoylglycerol → CMP + Phosphatidylglycerophosphate dioctadec-11-enoyl in the cytosol. Phosphatidylglycerol synthase (n-C18:1) (EC 2.7.8.5), encoded by MAHDIM_11365.
- ATP + 1,2-Diisoheptadecanoyl-sn-glycerol → ADP + 1,2-diisoheptadecanoyl-sn-glycerol 3-phosphate in the cytosol. isoheptadecanoyl-Diacylglycerol kinase (EC 2.7.1.107), encoded by MAHDIM_02735.
- CTP + 1,2-diisoheptadecanoyl-sn-glycerol 3-phosphate ⇌ PPi + H+ + CDP-1,2-diisoheptadecanoylglycerol in the cytosol. isoheptadecanoyl-phosphatidate cytidylyltransferase (EC 2.7.7.41), encoded by MAHDIM_12135.
- Glycerol-3-phosphate + CDP-1,2-diisoheptadecanoylglycerol ⇌ CMP + Diisoheptadecanoylphosphatidylglycerophosphate in the cytosol. isoheptadecanoyl-CDPdiacylglycerol:sn-glycerol-3-phosphate 3-phosphatidyltransferase (EC 2.7.8.5), encoded by MAHDIM_11365.
- ATP + 1,2-Dianteisoheptadecanoyl-sn-glycerol → ADP + 1,2-dianteisoheptadecanoyl-sn-glycerol 3-phosphate in the cytosol. anteisoheptadecanoyl-Diacylglycerol kinase (EC 2.7.1.107), encoded by MAHDIM_02735.
- CTP + 1,2-dianteisoheptadecanoyl-sn-glycerol 3-phosphate ⇌ PPi + H+ + CDP-1,2-dianteisoheptadecanoylglycerol in the cytosol. anteisoheptadecanoyl-phosphatidate cytidylyltransferase (EC 2.7.7.41), encoded by MAHDIM_12135.
- Glycerol-3-phosphate + CDP-1,2-dianteisoheptadecanoylglycerol ⇌ CMP + Dianteisoheptadecanoylphosphatidylglycerophosphate in the cytosol. anteisoheptadecanoyl-CDPdiacylglycerol:sn-glycerol-3-phosphate 3-phosphatidyltransferase (EC 2.7.8.5), encoded by MAHDIM_11365.
- ATP + 1,2-Diisotetradecanoyl-sn-glycerol → ADP + 1,2-diisotetradecanoyl-sn-glycerol 3-phosphate in the cytosol. isotetradecanoyl-Diacylglycerol kinase (EC 2.7.1.107), encoded by MAHDIM_02735.
- CTP + 1,2-diisotetradecanoyl-sn-glycerol 3-phosphate ⇌ PPi + H+ + CDP-1,2-diisotetradecanoylglycerol in the cytosol. isotetradecanoyl-phosphatidate cytidylyltransferase (EC 2.7.7.41), encoded by MAHDIM_12135.
- Glycerol-3-phosphate + CDP-1,2-diisotetradecanoylglycerol ⇌ CMP + Diisotetradecanoylphosphatidylglycerophosphate in the cytosol. isotetradecanoyl-CDPdiacylglycerol:sn-glycerol-3-phosphate 3-phosphatidyltransferase (EC 2.7.8.5), encoded by MAHDIM_11365.
- ATP + 1,2-Diisopentadecanoyl-sn-glycerol → ADP + 1,2-diisopentadecanoyl-sn-glycerol 3-phosphate in the cytosol. isopentadecanoyl-Diacylglycerol kinase (EC 2.7.1.107), encoded by MAHDIM_02735.
- CTP + 1,2-diisopentadecanoyl-sn-glycerol 3-phosphate ⇌ PPi + H+ + CDP-1,2-diisopentadecanoylglycerol in the cytosol. isopentadecanoyl-phosphatidate cytidylyltransferase (EC 2.7.7.41), encoded by MAHDIM_12135.
- Glycerol-3-phosphate + CDP-1,2-diisopentadecanoylglycerol ⇌ CMP + Diisopentadecanoylphosphatidylglycerophosphate in the cytosol. isopentadecanoyl-CDPdiacylglycerol:sn-glycerol-3-phosphate 3-phosphatidyltransferase (EC 2.7.8.5), encoded by MAHDIM_11365.
- ATP + 1,2-Dianteisopentadecanoyl-sn-glycerol → ADP + 1,2-dianteisopentadecanoyl-sn-glycerol 3-phosphate in the cytosol. anteisopentadecanoyl-Diacylglycerol kinase (EC 2.7.1.107), encoded by MAHDIM_02735.
- CTP + 1,2-dianteisopentadecanoyl-sn-glycerol 3-phosphate ⇌ PPi + H+ + CDP-1,2-dianteisopentadecanoylglycerol in the cytosol. anteisopentadecanoyl-phosphatidate cytidylyltransferase (EC 2.7.7.41), encoded by MAHDIM_12135.
- Glycerol-3-phosphate + CDP-1,2-dianteisopentadecanoylglycerol ⇌ CMP + Dianteisopentadecanoylphosphatidylglycerophosphate in the cytosol. anteisopentadecanoyl-CDPdiacylglycerol:sn-glycerol-3-phosphate 3-phosphatidyltransferase (EC 2.7.8.5), encoded by MAHDIM_11365.
- ATP + 1,2-Diisohexadecanoyl-sn-glycerol → ADP + 1,2-diisohexadecanoyl-sn-glycerol 3-phosphate in the cytosol. isohexadecanoyl-Diacylglycerol kinase (EC 2.7.1.107), encoded by MAHDIM_02735.
- CTP + 1,2-diisohexadecanoyl-sn-glycerol 3-phosphate ⇌ PPi + H+ + CDP-1,2-diisohexadecanoylglycerol in the cytosol. isohexadecanoyl-phosphatidate cytidylyltransferase (EC 2.7.7.41), encoded by MAHDIM_12135.
- Glycerol-3-phosphate + CDP-1,2-diisohexadecanoylglycerol ⇌ CMP + Diisohexadecanoylphosphatidylglycerophosphate in the cytosol. isohexadecanoyl-CDPdiacylglycerol:sn-glycerol-3-phosphate 3-phosphatidyltransferase (EC 2.7.8.5), encoded by MAHDIM_11365.
- CTP + 2-O-(3’-hydroxy)geranyl-3-O-geranyl-sn-glycerol → PPi + CDP-2-O-(3’-hydroxy)geranyl-3-O-geranyl-sn-glycerol in the cytosol. CDP-2-O-(3'-hydroxy)geranyl-3-O-geranyl-sn-glycerol synthase (EC 2.7.7.41), encoded by MAHDIM_12135.

Genes: MAHDIM_07615, MAHDIM_12135, MAHDIM_11365, MAHDIM_02735

Subsystem: type I lipoteichoic acid biosynthesis (S. aureus)